One subsystem of Pseudomonas aeruginosa PAO1 SEED model (binfalse/BiVeS-SBML), a genome-scale metabolic model of Pseudomonas aeruginosa PAO1: 3 reactions and 2 genes.

1. D-Xylulose 5-phosphate D-glyceraldehyde-3-phosphate-lyase, EC 4.1.2.9
   Phosphate + H+ + D-Xylulose5-phosphate -> H2O + Glyceraldehyde3-phosphate + Acetylphosphate  (cytosol)
   Genes: peg.3613

2. D-Fructose-6-phosphate D-erythrose-4-phosphate-lyase, EC 4.1.2.9
   Phosphate + H+ + D-fructose-6-phosphate <-> H2O + Acetylphosphate + D-Erythrose4-phosphate  (cytosol)
   Genes: peg.3613

3. (R)-Lactate:NAD+ oxidoreductase, EC 1.1.1.28
   NAD + D-Lactate <-> NADH + Pyruvate + H+  (cytosol)
   Genes: peg.928

Subsystem: Fermentations: Lactate